One subsystem of halo_metacycmodel_50 (Halo-GEM), a genome-scale metabolic model of an organism that the file does not name: 4 reactions and 6 genes.

reaction | equation | compartment | EC | gene rule | PMID
butanal reductase;butanal reducatase;butanol dehydrogenase | butan-1-ol + NADP+ ⇌ butan-1-al + NADPH + H+ | system | 1.1.1.2 | g2736 | -
acetyl-CoA C-acetyltransferase;acetoacetyl-CoA thiolase;acetyl-CoA acetyltransferase;acetoacetyl-CoA beta-ketothiolase | 2 acetyl-CoA ⇌ acetoacetyl-CoA + CoA | system | 2.3.1.9 | g2299 or g3280 or g3298 | -
(S)-3-hydroxybutyryl-CoA dehydrogenase;hydroxybutyryl-coA dehydrogenase;(S)-3-hydroxybutanoyl-CoA dehydrogeanse | NAD+ + (S)-3-hydroxybutanoyl-CoA ⇌ acetoacetyl-CoA + NADH + H+ | system | 1.1.1.35 | g2964 | -
crotonyl-CoA hydratase;(S)-3-hydroxybutanoyl-CoA hydratase;crotonase;(S)-3-hydroxybutanoyl-CoA hydro-lyase (crotonoyl-CoA-forming);3-hydroxybutyryl-CoA dehydratase | (S)-3-hydroxybutanoyl-CoA ⇌ crotonyl-CoA + H2O | system | 4.2.1.150 | g2965 | -

Subsystem: pyruvate fermentation to butanol I